One subsystem of AGORA2 Escherichia coli DEC5C, a genome-scale metabolic model of Escherichia coli DEC5C, version 2.01: 6 reactions and 10 genes.

1. GTP:alpha-D-glucose-1-phosphate guanylyltransferase
   D-Glucose 1-phosphate + GTP + H+ → GDP-glucose + Diphosphate  (cytosol)
   Genes: BC01_RS06750 or WP_000011613.1

2. CDP-3,6-dideoxy-D-glucose 2-epimerase
   CDP-3,6-dideoxy-D-glucose ⇌ CDP-3,6-dideoxy-D-mannose  (cytosol)
   Genes: BC01_RS23625

3. ADP:glucose-1-phosphate adenylyltransferase
   ADP + D-Glucose 1-phosphate + H+ ⇌ ADP alpha-D-glucoside(2-) + phosphate  (cytosol)
   Genes: WP_001090366.1

4. Glucose-1-Phosphate Thymidylyltransferase, EC 2.7.7.24
   dTTP + D-Glucose 1-phosphate + H+ → dTDP-glucose(2-) + Diphosphate  (cytosol)
   Genes: BC01_RS23640 or WP_000676061.1

5. DTDPglucose 4, 6-Dehydratase, EC 4.2.1.46
   dTDP-glucose(2-) → dTDP-4-dehydro-6-deoxy-alpha-D-glucose(2-) + H2O  (cytosol)
   Genes: BC01_RS23635 or WP_001226609.1

6. ATP:D-ribose-5-phosphate 1-phosphotransferase
   ATP + alpha-D-Ribose 5-phosphate ⇌ ADP + H+ + D-Ribose 1,5-bisphosphate  (cytosol)
   Genes: BC01_RS08540 or WP_000068079.1

Subsystem: Nucleotide sugar metabolism